nicotinate and nicotinamide metabolism in Clostridium acetobutylicum ATCC 824
Subsystem of clo.ace.001 (qks1lver/mass), a genome-scale metabolic model of Clostridium acetobutylicum ATCC 824. It holds 3 reactions and 2 genes.

1. L-aspartate oxidase (R00481), EC 1.4.3.16
   L-Aspartate + Oxygen <=> 0.01 H+ + H2O2 + Iminoaspartate  (cytoplasm)
   Genes: CAC1024

2. nicotinate phosphoribosyltransferase (R01724), EC 2.4.2.11
   Diphosphate + Nicotinate D-ribonucleotide <=> 0.63 H+ + 5-Phospho-alpha-D-ribose 1-diphosphate + Nicotinate  (cytoplasm)
   Genes: Unassigned

3. purine-nucleoside phosphorylase (R02295), EC 2.4.2.1
   Orthophosphate + Nicotinate D-ribonucleoside <=> 1.33 H+ + alpha-D-Ribose 1-phosphate + Nicotinate  (cytoplasm)
   Genes: Unassigned

Genes: CAC1024, Unassigned